# Glyoxylate and dicarboxylate metabolism - Bacillus subtilis subsp. subtilis RO-NN-1
KEGG pathway bsr00630
Organism: Bacillus subtilis subsp. subtilis RO-NN-1 (Prokaryotes > Bacteria > Bacilli > Bacillus)
Genes are placed on KEGG's reference pathway by orthology. The organism may not use every step.
Class: Metabolism > Carbohydrate metabolism

[Glyoxylate cycle (module M00012, partly present)]
1) Acetyl-CoA + Oxaloacetate <=> Citrate. Citrate + CoA <=> Acetyl-CoA + H2O + Oxaloacetate (R00351, EC 2.3.3.1, 2.3.3.5). Catalysed by citrate synthase: I33_2972, I33_1072, mmgD (I33_2492).
2) Citrate <=> cis-Aconitate. Citrate <=> cis-Aconitate + H2O (R01325, EC 4.2.1.3). Catalysed by aconitate hydratase: acnA (I33_2012).
3) cis-Aconitate <=> Isocitrate. Isocitrate <=> cis-Aconitate + H2O (R01900, EC 4.2.1.3). Catalysed by aconitate hydratase: acnA.
4) Isocitrate => Glyoxylate. Reaction R00479. No gene is listed for this step.
5) Acetyl-CoA + Glyoxylate => (S)-Malate. Reaction R00472 or R00473 then R10612. No gene is listed for this step.
6) (S)-Malate <=> Oxaloacetate. (S)-Malate + NAD+ <=> Oxaloacetate + NADH + H+ (R00342, EC 1.1.1.37). Catalysed by malate dehydrogenase: mdh (I33_2970).

[Further reactions]
- Acetyl-CoA => Acetoacetyl-CoA. 2 Acetyl-CoA <=> CoA + Acetoacetyl-CoA (R00238, EC 2.3.1.9). Catalysed by acetyl-CoA C-acetyltransferase: I33_1168, mmgA (I33_2495).
- (2S)-Ethylmalonyl-CoA <=> (2R)-Ethylmalonyl-CoA (R09979, EC 5.1.99.1). Catalysed by methylmalonyl-CoA/ethylmalonyl-CoA epimerase: mce (I33_2470).
- Propanoyl-CoA => (S)-Methylmalonyl-CoA. ATP + Propanoyl-CoA + HCO3- <=> ADP + Orthophosphate + (S)-Methylmalonyl-CoA (R01859, EC 6.4.1.3). Catalysed by propionyl-CoA carboxylase beta subunit: I33_2469.
- (S)-Methylmalonyl-CoA => (R)-Methylmalonyl-CoA. (R)-Methylmalonyl-CoA <=> (S)-Methylmalonyl-CoA (R02765, EC 5.1.99.1). Catalysed by methylmalonyl-CoA/ethylmalonyl-CoA epimerase: mce.
- Glycolate + Oxygen <=> Glyoxylate + Hydrogen peroxide (R00475, EC 1.1.3.15). Catalysed by glycolate dehydrogenase FAD-linked subunit: glcD (I33_2924); glycolate dehydrogenase iron-sulfur subunit: I33_2925.
- Hydrogen peroxide => Oxygen. 2 Hydrogen peroxide <=> Oxygen + 2 H2O (R00009, EC 1.11.1.6). Catalysed by catalase: katX (I33_4019), I33_4066, I33_1005.
- Glycine => L-Serine. 5,10-Methylenetetrahydrofolate + Glycine + H2O <=> Tetrahydrofolate + L-Serine (R00945, EC 2.1.2.1). Catalysed by glycine hydroxymethyltransferase: glyA (I33_3833).
- Hydroxypyruvate => D-Glycerate. D-Glycerate + NAD+ <=> Hydroxypyruvate + NADH + H+ (R01388, EC 1.1.1.81). Catalysed by glyoxylate/hydroxypyruvate/2-ketogluconate reductase: I33_3587.
- Hydroxypyruvate => D-Glycerate. D-Glycerate + NADP+ <=> Hydroxypyruvate + NADPH + H+ (R01392, EC 1.1.1.79, 1.1.1.81). Catalysed by glyoxylate/hydroxypyruvate/2-ketogluconate reductase: I33_3587.
- Glycine => Ammonia. Glycine + Tetrahydrofolate + NAD+ <=> 5,10-Methylenetetrahydrofolate + Ammonia + CO2 + NADH + H+ (R01221, EC 1.4.1.27). Catalysed by glycine cleavage system P protein (glycine dehydrogenase) subunit 1: I33_2536; glycine cleavage system P protein (glycine dehydrogenase) subunit 2: I33_2535; dihydrolipoyl dehydrogenase: I33_2484, I33_0908, I33_1641; glycine cleavage system T protein (aminomethyltransferase): gcvT (I33_2537); glycine cleavage system H protein: gcvH (I33_3388).
- Oxalate => Formate. Oxalate <=> Formate + CO2 (R00522, EC 4.1.1.2). Catalysed by oxalate decarboxylase: oxdD (I33_2097), I33_3439.
- Formate <=> CO2. Formate + NAD+ <=> H+ + CO2 + NADH (R00519, EC 1.17.1.9). Catalysed by formate dehydrogenase major subunit: I33_1368, I33_2764.
- Glycolate <=> Glyoxylate. Glycolate + NADP+ <=> Glyoxylate + NADPH + H+ (R00465, EC 1.1.1.79). Catalysed by glyoxylate/hydroxypyruvate/2-ketogluconate reductase: I33_3587.
- Glycolate => Glyoxylate. Glycolate + Acceptor <=> Glyoxylate + Reduced acceptor (R00476, EC 1.1.99.14). Catalysed by glycolate dehydrogenase FAD-linked subunit: glcD; glycolate dehydrogenase iron-sulfur subunit: I33_2925.
- L-Glutamate => L-Glutamine. ATP + L-Glutamate + Ammonia <=> ADP + Orthophosphate + L-Glutamine (R00253, EC 6.3.1.2). Catalysed by glutamine synthetase: glnA (I33_1939).
- D-Glycerate => 2-Phospho-D-glycerate. D-Glycerate + ATP <=> 2-Phospho-D-glycerate + ADP (R08572, EC 2.7.1.165). Catalysed by glycerate 2-kinase: I33_4169.
- Acetate => Acetyl-CoA. ATP + Acetate + CoA <=> AMP + Diphosphate + Acetyl-CoA (R00235, EC 6.2.1.1). Catalysed by acetyl-CoA synthetase: I33_3008, I33_3022.
- 4-Hydroxy-2-oxoglutarate <=> Pyruvate + Glyoxylate (R00470, EC 4.1.3.42). Catalysed by 2-dehydro-3-deoxyphosphogluconate aldolase / (4S)-4-hydroxy-2-oxoglutarate aldolase: I33_2270.
- N-Formylderivatives => Formate. 10-Formyltetrahydrofolate + H2O <=> Formate + Tetrahydrofolate (R00944, EC 3.5.1.10). Catalysed by formyltetrahydrofolate deformylase: purU (I33_1474).
- meso-Tartaric acid <=> 2-Hydroxy-3-oxosuccinate. meso-Tartaric acid + NAD+ <=> 2-Hydroxy-3-oxosuccinate + NADH + H+ (R02545, EC 1.1.1.93). Catalysed by tartrate dehydrogenase/decarboxylase / D-malate dehydrogenase: I33_0461.
- (R,R)-Tartaric acid <=> 2-Hydroxy-3-oxosuccinate. (R,R)-Tartaric acid + NAD+ <=> 2-Hydroxy-3-oxosuccinate + NADH + H+ (R06180, EC 1.1.1.93). Catalysed by tartrate dehydrogenase/decarboxylase / D-malate dehydrogenase: I33_0461.

[Compounds on the reference map, across all species]
Oxygen; CO2; Ammonia; Pyruvate; Acetyl-CoA; L-Glutamate; 2-Oxoglutarate; Hydrogen peroxide; Acetate; Oxaloacetate; Glycine; Succinate; Glyoxylate; Formate; L-Glutamine; L-Serine; Succinyl-CoA; Propanoyl-CoA; Glycerone phosphate; Butanoyl-CoA; (S)-Malate; Citrate; Glycolate; Hydroxypyruvate; 3-Phospho-D-glycerate; Oxalate; D-Glycerate; Glycolaldehyde; Isocitrate; Oxalyl-CoA; Acetoacetyl-CoA; cis-Aconitate; meso-Tartaric acid; 2-Phospho-D-glycerate; (S)-Methylmalonyl-CoA; Formyl-CoA; Crotonoyl-CoA; Pentanoyl-CoA; (R,R)-Tartaric acid; Dihydroxyfumarate; 2-Phosphoglycolate; 4-Hydroxy-2-oxoglutarate; 2-Hydroxy-3-oxopropanoate; D-Ribulose 1,5-bisphosphate; (R)-Methylmalonyl-CoA; Ethylene glycol; Mesaconate; 3-Ethylmalate; 3-Oxalomalate; 3-Propylmalate; Formyl phosphate; 2-Hydroxy-3-oxoadipate; 2-Hydroxy-3-oxosuccinate; trans-2,3-Epoxysuccinate; (R)-3-Hydroxybutanoyl-CoA; L-threo-3-Methylaspartate; L-Malyl-CoA; L-erythro-3-Methylmalyl-CoA; 2-Methylfumaryl-CoA; N-Formylderivatives; (2S)-Ethylmalonyl-CoA; (2S)-Methylsuccinyl-CoA; (2R)-Ethylmalonyl-CoA; D-Ribulose 1-phosphate

[Modules complete in this genome]
- Glycine cleavage system (M00621)

[Related pathways]
- Glycolysis / Gluconeogenesis; Citrate cycle (TCA cycle); Pentose phosphate pathway; Ascorbate and aldarate metabolism; Fatty acid degradation; Purine metabolism; Alanine, aspartate and glutamate metabolism; Glycine, serine and threonine metabolism; Pyruvate metabolism; Carbon fixation by Calvin cycle; Vitamin B6 metabolism; Nitrogen metabolism
